N-Glycan biosynthesis in an organism or community that the file does not name
Subsystem of Model Exported from COBRA Toolbox (jzavorskas/GCB_Diatom), a genome-scale metabolic model of an organism or community that the file does not name. It holds 4 reactions and 3 genes.

1. GDPmannose:dolichyl-phosphate O-beta-D-mannosyltransferase (rxn05918__vc), EC 2.4.1.83
   H+ + GDP-mannose + Dolichyl phosphate <=> GDP + Dolichyl phosphate D-mannose  (vegetative cytoplasm)
   Genes: A3776_RS19615

2. pyruvate ferredoxin oxidoreductase (rxn05938__vc), EC 1.2.7.1
   CoA + Pyruvate + 2 Oxidizedferredoxin => CO2 + Acetyl-CoA + H+ + 2 Reducedferredoxin  (vegetative cytoplasm)
   Genes: A3776_RS14055 or A3776_RS16115

3. GDPmannose:dolichyl-phosphate O-beta-D-mannosyltransferase (rxn05918__hc), EC 2.4.1.83
   H+ + GDP-mannose + Dolichyl phosphate <=> GDP + Dolichyl phosphate D-mannose  (heterocyst cytoplasm)
   Genes: A3776_RS19615

4. pyruvate ferredoxin oxidoreductase (rxn05938__hc), EC 1.2.7.1
   2 Oxidizedferredoxin + Pyruvate + CoA => H+ + 2 Reducedferredoxin + CO2 + Acetyl-CoA  (heterocyst cytoplasm)
   Genes: A3776_RS14055 or A3776_RS16115

Genes: A3776_RS19615, A3776_RS14055, A3776_RS16115